beta-alanine degradation I in an organism or community that the file does not name
Subsystem of Oscillatoria-nigro-viridis (paromita98/RECONSTRUCTION-OF-GENOME-SCALE-METABOLIC-MODEL), a genome-scale metabolic model of an organism or community that the file does not name. It holds 4 reactions and 2 genes.

reaction | equation | compartment | EC | gene rule | PMID
beta-alanine:2-oxoglutarate aminotransferase | 2-Oxoglutarate + beta-Alanine <-> L-Glutamate + 3-Oxopropanoate | cytosol | 2.6.1.120 | NC_019729_1_5889717_5891021 or NC_019729_1_7350231_7349026 | -
3-Oxopropanoate:NAD+ oxidoreductase (decarboxylating, CoA-acetylating) | NAD + CoA + 3-Oxopropanoate -> CO2 + NADH + Acetyl-CoA | cytosol | 1.2.1.18 | - | -
3-Oxopropanoate:NADP+ oxidoreductase (decarboxylating, CoA-acetylating) | NADP + CoA + 3-Oxopropanoate -> CO2 + NADPH + Acetyl-CoA | cytosol | 1.2.1.18 | - | -
3-oxopropanoate:NADP+ oxidoreductase (CoA-malonylating) | NADP + CoA + 3-Oxopropanoate <-> H+ + NADPH + Malonyl-CoA | cytosol | 1.2.1.18 | - | -